pcYeast (hongzhonglu/Unified_Yeast_GEMs_Database): Reactions with no subsystem (part 113 of 154)
Organism: Saccharomyces cerevisiae S288C
16594 reactions and 677 genes.

13307. biosynthesis of YPR132W Peptide (YPR132W_translation)
   612 H2O + 320 ATP + 292 GTP + 4 Ala-tRNA(GCC) + 5 Ala-tRNA(GCU) + 10 Arg-tRNA(AGA) + 2 Arg-tRNA(CGU) + 9 Asn-tRNA(AAC) + Asn-tRNA(AAU) + Asp-tRNA(GAC) + 3 Asp-tRNA(GAU) + 2 Gln-tRNA(CAA) + 7 Glu-tRNA(GAA) + 16 Gly-tRNA(GGU) + 2 His-tRNA(CAC) + 3 Ile-tRNA(AUC) + 2 Ile-tRNA(AUU) + Leu-tRNA(CUA) + 2 Leu-tRNA(UUA) + 10 Leu-tRNA(UUG) + Lys-tRNA(AAA) + 21 Lys-tRNA(AAG) + Met1-tRNA(AUG1) + 5 Phe-tRNA(UUC) + Phe-tRNA(UUU) + 5 Pro-tRNA(CCA) + Pro-tRNA(CCU) + 3 Ser-tRNA(UCC) + 7 Ser-tRNA(UCU) + 2 Thr-tRNA(ACU) + 2 Trp-tRNA(UGG) + Tyr-tRNA(UAU) + 7 Val-tRNA(GUC) + 6 Val-tRNA(GUU) + 2 Cys-tRNA(UGU) => 612 H+ + 612 phosphate + 320 ADP + 292 GDP + tRNA(AAA) + 9 tRNA(AAC) + 21 tRNA(AAG) + tRNA(AAU) + 2 tRNA(ACU) + 10 tRNA(AGA) + 3 tRNA(AUC) + tRNA(AUG1) + 2 tRNA(AUU) + 2 tRNA(CAA) + 2 tRNA(CAC) + 5 tRNA(CCA) + tRNA(CCU) + 2 tRNA(CGU) + tRNA(CUA) + 7 tRNA(GAA) + tRNA(GAC) + 3 tRNA(GAU) + 4 tRNA(GCC) + 5 tRNA(GCU) + 16 tRNA(GGU) + 7 tRNA(GUC) + 6 tRNA(GUU) + tRNA(UAU) + 3 tRNA(UCC) + 7 tRNA(UCU) + 2 tRNA(UGG) + 2 tRNA(UUA) + 5 tRNA(UUC) + 10 tRNA(UUG) + tRNA(UUU) + 2 tRNA(UGU) + YPR132W_peptide  (cytoplasm)
   Genes: Ribosome

13308. YPR132W folding (YPR132W_folding_cytoplasm)
   YPR132W_peptide => YPR132W_folding  (cytoplasm)

13309. biosynthesis S23 from YPR132W (YPR132W_biosynthesis)
   YPR132W_folding => S23  (cytoplasm)

13310. YPR132W Misfolding (YPR132W_misfolding_cytoplasm)
   YPR132W_folding => YPR132W_misfolding  (cytoplasm)

13311. YPR132W refolding (YPR132W_refolding_cytoplasm)
   YPR132W_misfolding => YPR132W_folding  (cytoplasm)

13312. YPR132W Misfolding degradation (YPR132W_degradation_misfolding_cytoplasm)
   YPR132W_misfolding => YPR132W_subunit  (cytoplasm)

13313. biosynthesis of YER074W Peptide (YER074W_translation)
   611 H2O + 339 ATP + 272 GTP + 3 Ala-tRNA(GCC) + 10 Ala-tRNA(GCU) + 10 Arg-tRNA(AGA) + 4 Arg-tRNA(CGU) + 5 Asn-tRNA(AAC) + Asn-tRNA(AAU) + 4 Asp-tRNA(GAC) + 2 Asp-tRNA(GAU) + 5 Gln-tRNA(CAA) + 8 Glu-tRNA(GAA) + 9 Gly-tRNA(GGU) + His-tRNA(CAC) + 3 Ile-tRNA(AUC) + 2 Leu-tRNA(UUA) + 7 Leu-tRNA(UUG) + Lys-tRNA(AAA) + 18 Lys-tRNA(AAG) + Met1-tRNA(AUG1) + 6 Phe-tRNA(UUC) + Phe-tRNA(UUU) + 3 Pro-tRNA(CCA) + 4 Ser-tRNA(UCC) + 3 Ser-tRNA(UCU) + Thr-tRNA(ACC) + 4 Thr-tRNA(ACU) + 4 Tyr-tRNA(UAC) + 8 Val-tRNA(GUC) + 7 Val-tRNA(GUU) => 611 H+ + 611 phosphate + 339 ADP + 272 GDP + tRNA(AAA) + 5 tRNA(AAC) + 18 tRNA(AAG) + tRNA(AAU) + tRNA(ACC) + 4 tRNA(ACU) + 10 tRNA(AGA) + 3 tRNA(AUC) + tRNA(AUG1) + 5 tRNA(CAA) + tRNA(CAC) + 3 tRNA(CCA) + 4 tRNA(CGU) + 8 tRNA(GAA) + 4 tRNA(GAC) + 2 tRNA(GAU) + 3 tRNA(GCC) + 10 tRNA(GCU) + 9 tRNA(GGU) + 8 tRNA(GUC) + 7 tRNA(GUU) + 4 tRNA(UAC) + 4 tRNA(UCC) + 3 tRNA(UCU) + 2 tRNA(UUA) + 6 tRNA(UUC) + 7 tRNA(UUG) + tRNA(UUU) + YER074W_peptide  (cytoplasm)
   Genes: Ribosome

13314. YER074W folding (YER074W_folding_cytoplasm)
   YER074W_peptide => YER074W_folding  (cytoplasm)

13315. biosynthesis S24 from YER074W (YER074W_biosynthesis)
   YER074W_folding => S24  (cytoplasm)

13316. YER074W Misfolding (YER074W_misfolding_cytoplasm)
   YER074W_folding => YER074W_misfolding  (cytoplasm)

13317. YER074W refolding (YER074W_refolding_cytoplasm)
   YER074W_misfolding => YER074W_folding  (cytoplasm)

13318. YER074W Misfolding degradation (YER074W_degradation_misfolding_cytoplasm)
   YER074W_misfolding => YER074W_subunit  (cytoplasm)

13319. biosynthesis of YIL069C Peptide (YIL069C_translation)
   634 H2O + 362 ATP + 272 GTP + 3 Ala-tRNA(GCC) + 10 Ala-tRNA(GCU) + 10 Arg-tRNA(AGA) + 4 Arg-tRNA(CGU) + 5 Asn-tRNA(AAC) + Asn-tRNA(AAU) + 4 Asp-tRNA(GAC) + 2 Asp-tRNA(GAU) + 5 Gln-tRNA(CAA) + 8 Glu-tRNA(GAA) + 9 Gly-tRNA(GGU) + His-tRNA(CAC) + 2 Ile-tRNA(AUC) + Ile-tRNA(AUU) + 3 Leu-tRNA(UUA) + 6 Leu-tRNA(UUG) + 4 Lys-tRNA(AAA) + 15 Lys-tRNA(AAG) + Met1-tRNA(AUG1) + 5 Phe-tRNA(UUC) + 2 Phe-tRNA(UUU) + 3 Pro-tRNA(CCA) + 4 Ser-tRNA(UCC) + 3 Ser-tRNA(UCU) + 2 Thr-tRNA(ACC) + 3 Thr-tRNA(ACU) + 4 Tyr-tRNA(UAC) + 7 Val-tRNA(GUC) + 8 Val-tRNA(GUU) => 634 H+ + 634 phosphate + 362 ADP + 272 GDP + 4 tRNA(AAA) + 5 tRNA(AAC) + 15 tRNA(AAG) + tRNA(AAU) + 2 tRNA(ACC) + 3 tRNA(ACU) + 10 tRNA(AGA) + 2 tRNA(AUC) + tRNA(AUG1) + tRNA(AUU) + 5 tRNA(CAA) + tRNA(CAC) + 3 tRNA(CCA) + 4 tRNA(CGU) + 8 tRNA(GAA) + 4 tRNA(GAC) + 2 tRNA(GAU) + 3 tRNA(GCC) + 10 tRNA(GCU) + 9 tRNA(GGU) + 7 tRNA(GUC) + 8 tRNA(GUU) + 4 tRNA(UAC) + 4 tRNA(UCC) + 3 tRNA(UCU) + 3 tRNA(UUA) + 5 tRNA(UUC) + 6 tRNA(UUG) + 2 tRNA(UUU) + YIL069C_peptide  (cytoplasm)
   Genes: Ribosome

13320. YIL069C folding (YIL069C_folding_cytoplasm)
   YIL069C_peptide => YIL069C_folding  (cytoplasm)

13321. biosynthesis S24 from YIL069C (YIL069C_biosynthesis)
   YIL069C_folding => S24  (cytoplasm)

13322. YIL069C Misfolding (YIL069C_misfolding_cytoplasm)
   YIL069C_folding => YIL069C_misfolding  (cytoplasm)

13323. YIL069C refolding (YIL069C_refolding_cytoplasm)
   YIL069C_misfolding => YIL069C_folding  (cytoplasm)

13324. YIL069C Misfolding degradation (YIL069C_degradation_misfolding_cytoplasm)
   YIL069C_misfolding => YIL069C_subunit  (cytoplasm)

13325. biosynthesis of YGR027C Peptide (YGR027C_translation)
   1220 H2O + 1002 ATP + 218 GTP + 3 Ala-tRNA(GCC) + 11 Ala-tRNA(GCU) + 7 Arg-tRNA(AGA) + 4 Asp-tRNA(GAC) + 5 Gln-tRNA(CAA) + 4 Glu-tRNA(GAA) + Glu-tRNA(GAG) + 5 Gly-tRNA(GGU) + 3 His-tRNA(CAC) + 5 Ile-tRNA(AUC) + 3 Ile-tRNA(AUU) + Leu-tRNA(CUU) + 4 Leu-tRNA(UUA) + 4 Leu-tRNA(UUG) + 4 Lys-tRNA(AAA) + 14 Lys-tRNA(AAG) + Met1-tRNA(AUG1) + Met2-tRNA(AUG) + 3 Pro-tRNA(CCA) + Pro-tRNA(CCU) + 4 Ser-tRNA(UCC) + 6 Ser-tRNA(UCU) + Thr-tRNA(ACC) + 2 Thr-tRNA(ACU) + Trp-tRNA(UGG) + 4 Tyr-tRNA(UAC) + 3 Val-tRNA(GUC) + 3 Val-tRNA(GUU) => 1220 H+ + 1220 phosphate + 1002 ADP + 218 GDP + 4 tRNA(AAA) + 14 tRNA(AAG) + tRNA(ACC) + 2 tRNA(ACU) + 7 tRNA(AGA) + 5 tRNA(AUC) + tRNA(AUG) + tRNA(AUG1) + 3 tRNA(AUU) + 5 tRNA(CAA) + 3 tRNA(CAC) + 3 tRNA(CCA) + tRNA(CCU) + tRNA(CUU) + 4 tRNA(GAA) + 4 tRNA(GAC) + tRNA(GAG) + 3 tRNA(GCC) + 11 tRNA(GCU) + 5 tRNA(GGU) + 3 tRNA(GUC) + 3 tRNA(GUU) + 4 tRNA(UAC) + 4 tRNA(UCC) + 6 tRNA(UCU) + tRNA(UGG) + 4 tRNA(UUA) + 4 tRNA(UUG) + YGR027C_peptide  (cytoplasm)
   Genes: Ribosome

13326. YGR027C folding (YGR027C_folding_cytoplasm)
   YGR027C_peptide => YGR027C_folding  (cytoplasm)

13327. biosynthesis S25 from YGR027C (YGR027C_biosynthesis)
   YGR027C_folding => S25  (cytoplasm)

13328. YGR027C Misfolding (YGR027C_misfolding_cytoplasm)
   YGR027C_folding => YGR027C_misfolding  (cytoplasm)

13329. YGR027C refolding (YGR027C_refolding_cytoplasm)
   YGR027C_misfolding => YGR027C_folding  (cytoplasm)

13330. YGR027C Misfolding degradation (YGR027C_degradation_misfolding_cytoplasm)
   YGR027C_misfolding => YGR027C_subunit  (cytoplasm)

13331. biosynthesis of YLR333C Peptide (YLR333C_translation)
   1703 H2O + 1485 ATP + 218 GTP + 4 Ala-tRNA(GCC) + 11 Ala-tRNA(GCU) + 6 Arg-tRNA(AGA) + 2 Asp-tRNA(GAC) + 2 Asp-tRNA(GAU) + 5 Gln-tRNA(CAA) + 4 Glu-tRNA(GAA) + Glu-tRNA(GAG) + 5 Gly-tRNA(GGU) + 2 His-tRNA(CAC) + His-tRNA(CAU) + 5 Ile-tRNA(AUC) + 3 Ile-tRNA(AUU) + 2 Leu-tRNA(CUU) + Leu-tRNA(UUA) + 6 Leu-tRNA(UUG) + 4 Lys-tRNA(AAA) + 14 Lys-tRNA(AAG) + Met1-tRNA(AUG1) + Met2-tRNA(AUG) + 3 Pro-tRNA(CCA) + Pro-tRNA(CCU) + 6 Ser-tRNA(UCC) + Ser-tRNA(UCG) + 3 Ser-tRNA(UCU) + Thr-tRNA(ACC) + Thr-tRNA(ACU) + Trp-tRNA(UGG) + 3 Tyr-tRNA(UAC) + Tyr-tRNA(UAU) + Val-tRNA(GUC) + 5 Val-tRNA(GUU) + Arg-tRNA(AGG) => 1703 H+ + 1703 phosphate + 1485 ADP + 218 GDP + 4 tRNA(AAA) + 14 tRNA(AAG) + tRNA(ACC) + tRNA(ACU) + 6 tRNA(AGA) + 5 tRNA(AUC) + tRNA(AUG) + tRNA(AUG1) + 3 tRNA(AUU) + 5 tRNA(CAA) + 2 tRNA(CAC) + tRNA(CAU) + 3 tRNA(CCA) + tRNA(CCU) + 2 tRNA(CUU) + 4 tRNA(GAA) + 2 tRNA(GAC) + tRNA(GAG) + 2 tRNA(GAU) + 4 tRNA(GCC) + 11 tRNA(GCU) + 5 tRNA(GGU) + tRNA(GUC) + 5 tRNA(GUU) + 3 tRNA(UAC) + tRNA(UAU) + 6 tRNA(UCC) + tRNA(UCG) + 3 tRNA(UCU) + tRNA(UGG) + tRNA(UUA) + 6 tRNA(UUG) + tRNA(AGG) + YLR333C_peptide  (cytoplasm)
   Genes: Ribosome

13332. YLR333C folding (YLR333C_folding_cytoplasm)
   YLR333C_peptide => YLR333C_folding  (cytoplasm)

13333. biosynthesis S25 from YLR333C (YLR333C_biosynthesis)
   YLR333C_folding => S25  (cytoplasm)

13334. YLR333C Misfolding (YLR333C_misfolding_cytoplasm)
   YLR333C_folding => YLR333C_misfolding  (cytoplasm)

13335. YLR333C refolding (YLR333C_refolding_cytoplasm)
   YLR333C_misfolding => YLR333C_folding  (cytoplasm)

13336. YLR333C Misfolding degradation (YLR333C_degradation_misfolding_cytoplasm)
   YLR333C_misfolding => YLR333C_subunit  (cytoplasm)

13337. biosynthesis of YGL189C Peptide (YGL189C_translation)
   553 H2O + 313 ATP + 240 GTP + 5 Ala-tRNA(GCC) + 10 Ala-tRNA(GCU) + 16 Arg-tRNA(AGA) + 8 Asn-tRNA(AAC) + Asp-tRNA(GAC) + 3 Asp-tRNA(GAU) + Gln-tRNA(CAA) + 5 Glu-tRNA(GAA) + 3 Gly-tRNA(GGU) + 3 His-tRNA(CAC) + 2 Ile-tRNA(AUC) + 4 Ile-tRNA(AUU) + 2 Leu-tRNA(UUA) + 2 Leu-tRNA(UUG) + 2 Lys-tRNA(AAA) + 13 Lys-tRNA(AAG) + Met1-tRNA(AUG1) + Met2-tRNA(AUG) + Phe-tRNA(UUC) + 6 Pro-tRNA(CCA) + 3 Pro-tRNA(CCU) + 5 Ser-tRNA(UCC) + 3 Ser-tRNA(UCU) + Thr-tRNA(ACU) + 4 Tyr-tRNA(UAC) + 7 Val-tRNA(GUC) + 3 Val-tRNA(GUU) + 4 Cys-tRNA(UGU) => 553 H+ + 553 phosphate + 313 ADP + 240 GDP + 2 tRNA(AAA) + 8 tRNA(AAC) + 13 tRNA(AAG) + tRNA(ACU) + 16 tRNA(AGA) + 2 tRNA(AUC) + tRNA(AUG) + tRNA(AUG1) + 4 tRNA(AUU) + tRNA(CAA) + 3 tRNA(CAC) + 6 tRNA(CCA) + 3 tRNA(CCU) + 5 tRNA(GAA) + tRNA(GAC) + 3 tRNA(GAU) + 5 tRNA(GCC) + 10 tRNA(GCU) + 3 tRNA(GGU) + 7 tRNA(GUC) + 3 tRNA(GUU) + 4 tRNA(UAC) + 5 tRNA(UCC) + 3 tRNA(UCU) + 2 tRNA(UUA) + tRNA(UUC) + 2 tRNA(UUG) + 4 tRNA(UGU) + YGL189C_peptide  (cytoplasm)
   Genes: Ribosome

13338. YGL189C folding (YGL189C_folding_cytoplasm)
   YGL189C_peptide => YGL189C_folding  (cytoplasm)

13339. biosynthesis S26 from YGL189C (YGL189C_biosynthesis)
   YGL189C_folding => S26  (cytoplasm)

13340. YGL189C Misfolding (YGL189C_misfolding_cytoplasm)
   YGL189C_folding => YGL189C_misfolding  (cytoplasm)

13341. YGL189C refolding (YGL189C_refolding_cytoplasm)
   YGL189C_misfolding => YGL189C_folding  (cytoplasm)

13342. YGL189C Misfolding degradation (YGL189C_degradation_misfolding_cytoplasm)
   YGL189C_misfolding => YGL189C_subunit  (cytoplasm)

13343. biosynthesis of YER131W Peptide (YER131W_translation)
   1386 H2O + 1146 ATP + 240 GTP + 2 Ala-tRNA(GCA) + 4 Ala-tRNA(GCC) + 10 Ala-tRNA(GCU) + 15 Arg-tRNA(AGA) + 8 Asn-tRNA(AAC) + Asp-tRNA(GAC) + 3 Asp-tRNA(GAU) + Gln-tRNA(CAA) + 4 Glu-tRNA(GAA) + 3 Gly-tRNA(GGU) + 3 His-tRNA(CAC) + Ile-tRNA(AUC) + 5 Ile-tRNA(AUU) + 4 Leu-tRNA(UUG) + 3 Lys-tRNA(AAA) + 12 Lys-tRNA(AAG) + Met1-tRNA(AUG1) + Met2-tRNA(AUG) + Phe-tRNA(UUU) + 8 Pro-tRNA(CCA) + Pro-tRNA(CCU) + 6 Ser-tRNA(UCC) + 2 Ser-tRNA(UCU) + Thr-tRNA(ACU) + 4 Tyr-tRNA(UAC) + 4 Val-tRNA(GUC) + Val-tRNA(GUG) + 5 Val-tRNA(GUU) + Arg-tRNA(AGG) + 4 Cys-tRNA(UGU) => 1386 H+ + 1386 phosphate + 1146 ADP + 240 GDP + 3 tRNA(AAA) + 8 tRNA(AAC) + 12 tRNA(AAG) + tRNA(ACU) + 15 tRNA(AGA) + tRNA(AUC) + tRNA(AUG) + tRNA(AUG1) + 5 tRNA(AUU) + tRNA(CAA) + 3 tRNA(CAC) + 8 tRNA(CCA) + tRNA(CCU) + 4 tRNA(GAA) + tRNA(GAC) + 3 tRNA(GAU) + 2 tRNA(GCA) + 4 tRNA(GCC) + 10 tRNA(GCU) + 3 tRNA(GGU) + 4 tRNA(GUC) + tRNA(GUG) + 5 tRNA(GUU) + 4 tRNA(UAC) + 6 tRNA(UCC) + 2 tRNA(UCU) + 4 tRNA(UUG) + tRNA(UUU) + tRNA(AGG) + 4 tRNA(UGU) + YER131W_peptide  (cytoplasm)
   Genes: Ribosome

13344. YER131W folding (YER131W_folding_cytoplasm)
   YER131W_peptide => YER131W_folding  (cytoplasm)

13345. biosynthesis S26 from YER131W (YER131W_biosynthesis)
   YER131W_folding => S26  (cytoplasm)

13346. YER131W Misfolding (YER131W_misfolding_cytoplasm)
   YER131W_folding => YER131W_misfolding  (cytoplasm)

13347. YER131W refolding (YER131W_refolding_cytoplasm)
   YER131W_misfolding => YER131W_folding  (cytoplasm)

13348. YER131W Misfolding degradation (YER131W_degradation_misfolding_cytoplasm)
   YER131W_misfolding => YER131W_subunit  (cytoplasm)

13349. biosynthesis of YKL156W Peptide (YKL156W_translation)
   340 H2O + 174 ATP + 166 GTP + 4 Ala-tRNA(GCA) + Ala-tRNA(GCC) + Ala-tRNA(GCU) + 4 Arg-tRNA(AGA) + Asn-tRNA(AAC) + Asp-tRNA(GAC) + Asp-tRNA(GAU) + 3 Gln-tRNA(CAA) + 2 Glu-tRNA(GAA) + Glu-tRNA(GAG) + 5 Gly-tRNA(GGU) + 3 His-tRNA(CAC) + Ile-tRNA(AUC) + Ile-tRNA(AUU) + Leu-tRNA(CUA) + Leu-tRNA(CUU) + 4 Leu-tRNA(UUA) + 3 Leu-tRNA(UUG) + Lys-tRNA(AAA) + 6 Lys-tRNA(AAG) + Met1-tRNA(AUG1) + 3 Phe-tRNA(UUC) + 4 Pro-tRNA(CCA) + 2 Ser-tRNA(UCA) + Ser-tRNA(UCC) + Ser-tRNA(UCG) + 3 Ser-tRNA(UCU) + 4 Thr-tRNA(ACA) + 2 Thr-tRNA(ACC) + 4 Thr-tRNA(ACU) + Tyr-tRNA(UAC) + Val-tRNA(GUC) + 5 Val-tRNA(GUU) + 4 Cys-tRNA(UGC) + Cys-tRNA(UGU) => 340 H+ + 340 phosphate + 174 ADP + 166 GDP + tRNA(AAA) + tRNA(AAC) + 6 tRNA(AAG) + 4 tRNA(ACA) + 2 tRNA(ACC) + 4 tRNA(ACU) + 4 tRNA(AGA) + tRNA(AUC) + tRNA(AUG1) + tRNA(AUU) + 3 tRNA(CAA) + 3 tRNA(CAC) + 4 tRNA(CCA) + tRNA(CUA) + tRNA(CUU) + 2 tRNA(GAA) + tRNA(GAC) + tRNA(GAG) + tRNA(GAU) + 4 tRNA(GCA) + tRNA(GCC) + tRNA(GCU) + 5 tRNA(GGU) + tRNA(GUC) + 5 tRNA(GUU) + tRNA(UAC) + 2 tRNA(UCA) + tRNA(UCC) + tRNA(UCG) + 3 tRNA(UCU) + 4 tRNA(UUA) + 3 tRNA(UUC) + 3 tRNA(UUG) + 4 tRNA(UGC) + tRNA(UGU) + YKL156W_peptide  (cytoplasm)
   Genes: Ribosome

13350. YKL156W folding (YKL156W_folding_cytoplasm)
   YKL156W_peptide => YKL156W_folding  (cytoplasm)

13351. biosynthesis S27 from YKL156W (YKL156W_biosynthesis)
   YKL156W_folding => S27  (cytoplasm)

13352. YKL156W Misfolding (YKL156W_misfolding_cytoplasm)
   YKL156W_folding => YKL156W_misfolding  (cytoplasm)

13353. YKL156W refolding (YKL156W_refolding_cytoplasm)
   YKL156W_misfolding => YKL156W_folding  (cytoplasm)

13354. YKL156W Misfolding degradation (YKL156W_degradation_misfolding_cytoplasm)
   YKL156W_misfolding => YKL156W_subunit  (cytoplasm)

13355. biosynthesis of YHR021C Peptide (YHR021C_translation)
   423 H2O + 257 ATP + 166 GTP + 2 Ala-tRNA(GCC) + 4 Ala-tRNA(GCU) + 4 Arg-tRNA(AGA) + Asn-tRNA(AAC) + 2 Asp-tRNA(GAU) + 3 Gln-tRNA(CAA) + 3 Glu-tRNA(GAA) + Gly-tRNA(GGC) + 4 Gly-tRNA(GGU) + 2 His-tRNA(CAC) + His-tRNA(CAU) + Ile-tRNA(AUC) + 4 Leu-tRNA(UUA) + 5 Leu-tRNA(UUG) + 2 Lys-tRNA(AAA) + 5 Lys-tRNA(AAG) + Met1-tRNA(AUG1) + 2 Phe-tRNA(UUC) + Phe-tRNA(UUU) + 4 Pro-tRNA(CCA) + Ser-tRNA(UCA) + Ser-tRNA(UCC) + 5 Ser-tRNA(UCU) + 2 Thr-tRNA(ACC) + 8 Thr-tRNA(ACU) + Tyr-tRNA(UAC) + 3 Val-tRNA(GUC) + 4 Val-tRNA(GUU) + 2 Cys-tRNA(UGC) + 3 Cys-tRNA(UGU) => 423 H+ + 423 phosphate + 257 ADP + 166 GDP + 2 tRNA(AAA) + tRNA(AAC) + 5 tRNA(AAG) + 2 tRNA(ACC) + 8 tRNA(ACU) + 4 tRNA(AGA) + tRNA(AUC) + tRNA(AUG1) + 3 tRNA(CAA) + 2 tRNA(CAC) + tRNA(CAU) + 4 tRNA(CCA) + 3 tRNA(GAA) + 2 tRNA(GAU) + 2 tRNA(GCC) + 4 tRNA(GCU) + tRNA(GGC) + 4 tRNA(GGU) + 3 tRNA(GUC) + 4 tRNA(GUU) + tRNA(UAC) + tRNA(UCA) + tRNA(UCC) + 5 tRNA(UCU) + 4 tRNA(UUA) + 2 tRNA(UUC) + 5 tRNA(UUG) + tRNA(UUU) + 2 tRNA(UGC) + 3 tRNA(UGU) + YHR021C_peptide  (cytoplasm)
   Genes: Ribosome

13356. YHR021C folding (YHR021C_folding_cytoplasm)
   YHR021C_peptide => YHR021C_folding  (cytoplasm)

13357. biosynthesis S27 from YHR021C (YHR021C_biosynthesis)
   YHR021C_folding => S27  (cytoplasm)

13358. YHR021C Misfolding (YHR021C_misfolding_cytoplasm)
   YHR021C_folding => YHR021C_misfolding  (cytoplasm)

13359. YHR021C refolding (YHR021C_refolding_cytoplasm)
   YHR021C_misfolding => YHR021C_folding  (cytoplasm)

13360. YHR021C Misfolding degradation (YHR021C_degradation_misfolding_cytoplasm)
   YHR021C_misfolding => YHR021C_subunit  (cytoplasm)

13361. biosynthesis of YOR267C Peptide (YOR267C_translation)
   3277 H2O + 1757 ATP + 1520 GTP + 6 Ala-tRNA(GCA) + 15 Ala-tRNA(GCC) + 2 Ala-tRNA(GCG) + 20 Ala-tRNA(GCU) + 17 Arg-tRNA(AGA) + 8 Arg-tRNA(CGU) + 23 Asn-tRNA(AAC) + 44 Asn-tRNA(AAU) + 18 Asp-tRNA(GAC) + 38 Asp-tRNA(GAU) + 36 Gln-tRNA(CAA) + 9 Gln-tRNA(CAG) + 28 Glu-tRNA(GAA) + 8 Glu-tRNA(GAG) + 7 Gly-tRNA(GGC) + 4 Gly-tRNA(GGG) + 14 Gly-tRNA(GGU) + 16 His-tRNA(CAC) + 31 His-tRNA(CAU) + 8 Ile-tRNA(AUA) + 11 Ile-tRNA(AUC) + 17 Ile-tRNA(AUU) + 7 Leu-tRNA(CUA) + Leu-tRNA(CUC) + 3 Leu-tRNA(CUG) + 4 Leu-tRNA(CUU) + 12 Leu-tRNA(UUA) + 15 Leu-tRNA(UUG) + 42 Lys-tRNA(AAA) + 14 Lys-tRNA(AAG) + Met1-tRNA(AUG1) + 14 Met2-tRNA(AUG) + 7 Phe-tRNA(UUC) + 13 Phe-tRNA(UUU) + 19 Pro-tRNA(CCA) + 3 Pro-tRNA(CCC) + 12 Pro-tRNA(CCU) + 9 Ser-tRNA(AGC) + 8 Ser-tRNA(UCA) + 12 Ser-tRNA(UCC) + 5 Ser-tRNA(UCG) + 26 Ser-tRNA(UCU) + 12 Thr-tRNA(ACA) + 16 Thr-tRNA(ACC) + 13 Thr-tRNA(ACU) + 3 Trp-tRNA(UGG) + 7 Tyr-tRNA(UAC) + 14 Tyr-tRNA(UAU) + 5 Val-tRNA(GUA) + 4 Val-tRNA(GUC) + 8 Val-tRNA(GUG) + 20 Val-tRNA(GUU) + 6 Arg-tRNA(AGG) + 7 Cys-tRNA(UGC) + 12 Cys-tRNA(UGU) + 3 Gly-tRNA(GGA) + 6 Pro-tRNA(CCG) + 12 Ser-tRNA(AGU) + 4 Thr-tRNA(ACG) => 3277 H+ + 3277 phosphate + 1757 ADP + 1520 GDP + 42 tRNA(AAA) + 23 tRNA(AAC) + 14 tRNA(AAG) + 44 tRNA(AAU) + 12 tRNA(ACA) + 16 tRNA(ACC) + 13 tRNA(ACU) + 17 tRNA(AGA) + 9 tRNA(AGC) + 8 tRNA(AUA) + 11 tRNA(AUC) + 14 tRNA(AUG) + tRNA(AUG1) + 17 tRNA(AUU) + 36 tRNA(CAA) + 16 tRNA(CAC) + 9 tRNA(CAG) + 31 tRNA(CAU) + 19 tRNA(CCA) + 3 tRNA(CCC) + 12 tRNA(CCU) + 8 tRNA(CGU) + 7 tRNA(CUA) + tRNA(CUC) + 3 tRNA(CUG) + 4 tRNA(CUU) + 28 tRNA(GAA) + 18 tRNA(GAC) + 8 tRNA(GAG) + 38 tRNA(GAU) + 6 tRNA(GCA) + 15 tRNA(GCC) + 2 tRNA(GCG) + 20 tRNA(GCU) + 7 tRNA(GGC) + 4 tRNA(GGG) + 14 tRNA(GGU) + 5 tRNA(GUA) + 4 tRNA(GUC) + 8 tRNA(GUG) + 20 tRNA(GUU) + 7 tRNA(UAC) + 14 tRNA(UAU) + 8 tRNA(UCA) + 12 tRNA(UCC) + 5 tRNA(UCG) + 26 tRNA(UCU) + 3 tRNA(UGG) + 12 tRNA(UUA) + 7 tRNA(UUC) + 15 tRNA(UUG) + 13 tRNA(UUU) + 4 tRNA(ACG) + 6 tRNA(AGG) + 12 tRNA(AGU) + 6 tRNA(CCG) + 3 tRNA(GGA) + 7 tRNA(UGC) + 12 tRNA(UGU) + YOR267C_peptide  (cytoplasm)
   Genes: Ribosome

13362. YOR267C folding (YOR267C_folding_cytoplasm)
   YOR267C_peptide => YOR267C_folding  (cytoplasm)

13363. biosynthesis S28 from YOR267C (YOR267C_biosynthesis)
   YOR267C_folding => S28  (cytoplasm)

13364. YOR267C Misfolding (YOR267C_misfolding_cytoplasm)
   YOR267C_folding => YOR267C_misfolding  (cytoplasm)

13365. YOR267C refolding (YOR267C_refolding_cytoplasm)
   YOR267C_misfolding => YOR267C_folding  (cytoplasm)

13366. YOR267C Misfolding degradation (YOR267C_degradation_misfolding_cytoplasm)
   YOR267C_misfolding => YOR267C_subunit  (cytoplasm)

13367. biosynthesis of YLR264W Peptide (YLR264W_translation)
   278 H2O + 142 ATP + 136 GTP + 2 Ala-tRNA(GCU) + 2 Arg-tRNA(AGA) + 8 Arg-tRNA(CGU) + Asn-tRNA(AAC) + Asn-tRNA(AAU) + 2 Asp-tRNA(GAC) + Asp-tRNA(GAU) + Gln-tRNA(CAA) + 5 Glu-tRNA(GAA) + Glu-tRNA(GAG) + Gly-tRNA(GGC) + 4 Gly-tRNA(GGU) + Ile-tRNA(AUC) + 2 Ile-tRNA(AUU) + 2 Leu-tRNA(UUA) + 4 Leu-tRNA(UUG) + 2 Lys-tRNA(AAA) + 2 Lys-tRNA(AAG) + Met1-tRNA(AUG1) + Met2-tRNA(AUG) + Phe-tRNA(UUC) + 2 Pro-tRNA(CCA) + Ser-tRNA(UCC) + 3 Ser-tRNA(UCU) + 5 Thr-tRNA(ACC) + Thr-tRNA(ACU) + 5 Val-tRNA(GUC) + 5 Val-tRNA(GUU) => 278 H+ + 278 phosphate + 142 ADP + 136 GDP + 2 tRNA(AAA) + tRNA(AAC) + 2 tRNA(AAG) + tRNA(AAU) + 5 tRNA(ACC) + tRNA(ACU) + 2 tRNA(AGA) + tRNA(AUC) + tRNA(AUG) + tRNA(AUG1) + 2 tRNA(AUU) + tRNA(CAA) + 2 tRNA(CCA) + 8 tRNA(CGU) + 5 tRNA(GAA) + 2 tRNA(GAC) + tRNA(GAG) + tRNA(GAU) + 2 tRNA(GCU) + tRNA(GGC) + 4 tRNA(GGU) + 5 tRNA(GUC) + 5 tRNA(GUU) + tRNA(UCC) + 3 tRNA(UCU) + 2 tRNA(UUA) + tRNA(UUC) + 4 tRNA(UUG) + YLR264W_peptide  (cytoplasm)
   Genes: Ribosome

13368. YLR264W folding (YLR264W_folding_cytoplasm)
   YLR264W_peptide => YLR264W_folding  (cytoplasm)

13369. biosynthesis S28 from YLR264W (YLR264W_biosynthesis)
   YLR264W_folding => S28  (cytoplasm)

13370. YLR264W Misfolding (YLR264W_misfolding_cytoplasm)
   YLR264W_folding => YLR264W_misfolding  (cytoplasm)

13371. YLR264W refolding (YLR264W_refolding_cytoplasm)
   YLR264W_misfolding => YLR264W_folding  (cytoplasm)

13372. YLR264W Misfolding degradation (YLR264W_degradation_misfolding_cytoplasm)
   YLR264W_misfolding => YLR264W_subunit  (cytoplasm)

13373. degradation of YLR264W Peptide (YLR264W_subunit_degradation)
   87 H2O + 87 ATP + YLR264W_subunit => 87 H+ + 87 phosphate + 6 L-glutamate + 2 L-methionine + 2 L-alanine + L-glutamine + 87 ADP + 3 L-aspartate + 5 L-glycine + 10 L-arginine + 2 L-asparagine + 4 L-serine + 3 L-isoleucine + 2 L-proline + 6 L-threonine + 6 L-leucine + 4 L-lysine + L-phenylalanine + 10 L-valine  (cytoplasm)
   Genes: Proteasome

13374. biosynthesis of YLR388W Peptide (YLR388W_translation)
   1733 H2O + 1619 ATP + 114 GTP + 2 Ala-tRNA(GCU) + 5 Arg-tRNA(AGA) + 3 Arg-tRNA(CGU) + 4 Asn-tRNA(AAC) + Asp-tRNA(GAC) + 2 Gln-tRNA(CAA) + 2 Glu-tRNA(GAA) + 2 Gly-tRNA(GGC) + 3 Gly-tRNA(GGU) + 3 His-tRNA(CAC) + 2 Ile-tRNA(AUC) + Ile-tRNA(AUU) + Leu-tRNA(UUA) + Leu-tRNA(UUG) + 3 Lys-tRNA(AAA) + Lys-tRNA(AAG) + Met1-tRNA(AUG1) + 4 Phe-tRNA(UUC) + Pro-tRNA(CCA) + 2 Ser-tRNA(UCC) + 2 Ser-tRNA(UCU) + Thr-tRNA(ACC) + Trp-tRNA(UGG) + 2 Tyr-tRNA(UAC) + Val-tRNA(GUC) + Val-tRNA(GUU) + 4 Cys-tRNA(UGU) => 1733 H+ + 1733 phosphate + 1619 ADP + 114 GDP + 3 tRNA(AAA) + 4 tRNA(AAC) + tRNA(AAG) + tRNA(ACC) + 5 tRNA(AGA) + 2 tRNA(AUC) + tRNA(AUG1) + tRNA(AUU) + 2 tRNA(CAA) + 3 tRNA(CAC) + tRNA(CCA) + 3 tRNA(CGU) + 2 tRNA(GAA) + tRNA(GAC) + 2 tRNA(GCU) + 2 tRNA(GGC) + 3 tRNA(GGU) + tRNA(GUC) + tRNA(GUU) + 2 tRNA(UAC) + 2 tRNA(UCC) + 2 tRNA(UCU) + tRNA(UGG) + tRNA(UUA) + 4 tRNA(UUC) + tRNA(UUG) + 4 tRNA(UGU) + YLR388W_peptide  (cytoplasm)
   Genes: Ribosome

13375. YLR388W folding (YLR388W_folding_cytoplasm)
   YLR388W_peptide => YLR388W_folding  (cytoplasm)

13376. biosynthesis S29 from YLR388W (YLR388W_biosynthesis)
   YLR388W_folding => S29  (cytoplasm)

13377. YLR388W Misfolding (YLR388W_misfolding_cytoplasm)
   YLR388W_folding => YLR388W_misfolding  (cytoplasm)

13378. YLR388W refolding (YLR388W_refolding_cytoplasm)
   YLR388W_misfolding => YLR388W_folding  (cytoplasm)

13379. YLR388W Misfolding degradation (YLR388W_degradation_misfolding_cytoplasm)
   YLR388W_misfolding => YLR388W_subunit  (cytoplasm)

13380. degradation of YLR388W Peptide (YLR388W_subunit_degradation)
   72 H2O + 72 ATP + YLR388W_subunit => 72 H+ + 72 phosphate + 2 L-glutamate + L-methionine + 2 L-alanine + 2 L-glutamine + 72 ADP + L-aspartate + 5 L-glycine + 8 L-arginine + 4 L-asparagine + 4 L-serine + 4 L-cysteine + 3 L-histidine + 3 L-isoleucine + L-proline + L-threonine + L-tryptophan + 2 L-tyrosine + 2 L-leucine + 4 L-lysine + 4 L-phenylalanine + 2 L-valine  (cytoplasm)
   Genes: Proteasome

13381. biosynthesis of YDL061C Peptide (YDL061C_translation)
   1145 H2O + 1031 ATP + 114 GTP + 2 Ala-tRNA(GCU) + 5 Arg-tRNA(AGA) + 3 Arg-tRNA(CGU) + 3 Asn-tRNA(AAC) + 2 Asp-tRNA(GAC) + 2 Gln-tRNA(CAA) + 2 Glu-tRNA(GAA) + 4 Gly-tRNA(GGU) + 4 His-tRNA(CAC) + Ile-tRNA(AUC) + Ile-tRNA(AUU) + Leu-tRNA(UUA) + Leu-tRNA(UUG) + Lys-tRNA(AAA) + 3 Lys-tRNA(AAG) + Met1-tRNA(AUG1) + 4 Phe-tRNA(UUC) + Pro-tRNA(CCA) + 4 Ser-tRNA(UCC) + Thr-tRNA(ACU) + Trp-tRNA(UGG) + 2 Tyr-tRNA(UAC) + 2 Val-tRNA(GUC) + Val-tRNA(GUU) + Cys-tRNA(UGC) + 3 Cys-tRNA(UGU) => 1145 H+ + 1145 phosphate + 1031 ADP + 114 GDP + tRNA(AAA) + 3 tRNA(AAC) + 3 tRNA(AAG) + tRNA(ACU) + 5 tRNA(AGA) + tRNA(AUC) + tRNA(AUG1) + tRNA(AUU) + 2 tRNA(CAA) + 4 tRNA(CAC) + tRNA(CCA) + 3 tRNA(CGU) + 2 tRNA(GAA) + 2 tRNA(GAC) + 2 tRNA(GCU) + 4 tRNA(GGU) + 2 tRNA(GUC) + tRNA(GUU) + 2 tRNA(UAC) + 4 tRNA(UCC) + tRNA(UGG) + tRNA(UUA) + 4 tRNA(UUC) + tRNA(UUG) + tRNA(UGC) + 3 tRNA(UGU) + YDL061C_peptide  (cytoplasm)
   Genes: Ribosome

13382. YDL061C folding (YDL061C_folding_cytoplasm)
   YDL061C_peptide => YDL061C_folding  (cytoplasm)

13383. biosynthesis S29 from YDL061C (YDL061C_biosynthesis)
   YDL061C_folding => S29  (cytoplasm)

13384. YDL061C Misfolding (YDL061C_misfolding_cytoplasm)
   YDL061C_folding => YDL061C_misfolding  (cytoplasm)

13385. YDL061C refolding (YDL061C_refolding_cytoplasm)
   YDL061C_misfolding => YDL061C_folding  (cytoplasm)

13386. YDL061C Misfolding degradation (YDL061C_degradation_misfolding_cytoplasm)
   YDL061C_misfolding => YDL061C_subunit  (cytoplasm)

13387. degradation of YDL061C Peptide (YDL061C_subunit_degradation)
   72 H2O + 72 ATP + YDL061C_subunit => 72 H+ + 72 phosphate + 2 L-glutamate + L-methionine + 2 L-alanine + 2 L-glutamine + 72 ADP + 2 L-aspartate + 4 L-glycine + 8 L-arginine + 3 L-asparagine + 4 L-serine + 4 L-cysteine + 4 L-histidine + 2 L-isoleucine + L-proline + L-threonine + L-tryptophan + 2 L-tyrosine + 2 L-leucine + 4 L-lysine + 4 L-phenylalanine + 3 L-valine  (cytoplasm)
   Genes: Proteasome

13388. biosynthesis of YLR287C-A Peptide (YLR287CA_translation)
   310 H2O + 182 ATP + 128 GTP + 4 Ala-tRNA(GCU) + 5 Arg-tRNA(AGA) + 2 Arg-tRNA(CGU) + 3 Asn-tRNA(AAC) + 2 Gln-tRNA(CAA) + 2 Glu-tRNA(GAA) + 5 Gly-tRNA(GGU) + His-tRNA(CAU) + Leu-tRNA(CUA) + Leu-tRNA(UUA) + 2 Leu-tRNA(UUG) + 4 Lys-tRNA(AAA) + 7 Lys-tRNA(AAG) + Met1-tRNA(AUG1) + Met2-tRNA(AUG) + Phe-tRNA(UUC) + 4 Pro-tRNA(CCA) + Pro-tRNA(CCU) + Ser-tRNA(UCC) + 2 Ser-tRNA(UCU) + Thr-tRNA(ACA) + 3 Thr-tRNA(ACC) + 2 Tyr-tRNA(UAC) + 2 Val-tRNA(GUC) + 5 Val-tRNA(GUU) => 310 H+ + 310 phosphate + 182 ADP + 128 GDP + 4 tRNA(AAA) + 3 tRNA(AAC) + 7 tRNA(AAG) + tRNA(ACA) + 3 tRNA(ACC) + 5 tRNA(AGA) + tRNA(AUG) + tRNA(AUG1) + 2 tRNA(CAA) + tRNA(CAU) + 4 tRNA(CCA) + tRNA(CCU) + 2 tRNA(CGU) + tRNA(CUA) + 2 tRNA(GAA) + 4 tRNA(GCU) + 5 tRNA(GGU) + 2 tRNA(GUC) + 5 tRNA(GUU) + 2 tRNA(UAC) + tRNA(UCC) + 2 tRNA(UCU) + tRNA(UUA) + tRNA(UUC) + 2 tRNA(UUG) + YLR287C-A_peptide  (cytoplasm)
   Genes: Ribosome

13389. YLR287C-A folding (YLR287CA_folding_cytoplasm)
   YLR287C-A_peptide => YLR287C-A_folding  (cytoplasm)

13390. biosynthesis S30 from YLR287C-A (YLR287CA_biosynthesis)
   YLR287C-A_folding => S30  (cytoplasm)

13391. YLR287C-A Misfolding (YLR287CA_misfolding_cytoplasm)
   YLR287C-A_folding => YLR287C-A_misfolding  (cytoplasm)

13392. YLR287C-A refolding (YLR287CA_refolding_cytoplasm)
   YLR287C-A_misfolding => YLR287C-A_folding  (cytoplasm)

13393. YLR287C-A Misfolding degradation (YLR287CA_degradation_misfolding_cytoplasm)
   YLR287C-A_misfolding => YLR287C-A_subunit  (cytoplasm)

13394. degradation of YLR287C-A Peptide (YLR287CA_subunit_degradation)
   81 H2O + 81 ATP + YLR287C-A_subunit => 81 H+ + 81 phosphate + 2 L-glutamate + 2 L-methionine + 4 L-alanine + 2 L-glutamine + 81 ADP + 5 L-glycine + 7 L-arginine + 3 L-asparagine + 3 L-serine + L-histidine + 5 L-proline + 4 L-threonine + 2 L-tyrosine + 4 L-leucine + 11 L-lysine + L-phenylalanine + 7 L-valine  (cytoplasm)
   Genes: Proteasome

13395. biosynthesis of YOR182C Peptide (YOR182C_translation)
   329 H2O + 201 ATP + 128 GTP + 4 Ala-tRNA(GCU) + 5 Arg-tRNA(AGA) + 2 Arg-tRNA(CGU) + 3 Asn-tRNA(AAC) + 2 Gln-tRNA(CAA) + 2 Glu-tRNA(GAA) + 5 Gly-tRNA(GGU) + His-tRNA(CAC) + Leu-tRNA(CUA) + Leu-tRNA(UUA) + 2 Leu-tRNA(UUG) + 4 Lys-tRNA(AAA) + 7 Lys-tRNA(AAG) + Met1-tRNA(AUG1) + Met2-tRNA(AUG) + Phe-tRNA(UUC) + 5 Pro-tRNA(CCA) + 3 Ser-tRNA(UCU) + 2 Thr-tRNA(ACC) + 2 Thr-tRNA(ACU) + 2 Tyr-tRNA(UAC) + Val-tRNA(GUC) + 6 Val-tRNA(GUU) => 329 H+ + 329 phosphate + 201 ADP + 128 GDP + 4 tRNA(AAA) + 3 tRNA(AAC) + 7 tRNA(AAG) + 2 tRNA(ACC) + 2 tRNA(ACU) + 5 tRNA(AGA) + tRNA(AUG) + tRNA(AUG1) + 2 tRNA(CAA) + tRNA(CAC) + 5 tRNA(CCA) + 2 tRNA(CGU) + tRNA(CUA) + 2 tRNA(GAA) + 4 tRNA(GCU) + 5 tRNA(GGU) + tRNA(GUC) + 6 tRNA(GUU) + 2 tRNA(UAC) + 3 tRNA(UCU) + tRNA(UUA) + tRNA(UUC) + 2 tRNA(UUG) + YOR182C_peptide  (cytoplasm)
   Genes: Ribosome

13396. YOR182C folding (YOR182C_folding_cytoplasm)
   YOR182C_peptide => YOR182C_folding  (cytoplasm)

13397. biosynthesis S30 from YOR182C (YOR182C_biosynthesis)
   YOR182C_folding => S30  (cytoplasm)

13398. YOR182C Misfolding (YOR182C_misfolding_cytoplasm)
   YOR182C_folding => YOR182C_misfolding  (cytoplasm)

13399. YOR182C refolding (YOR182C_refolding_cytoplasm)
   YOR182C_misfolding => YOR182C_folding  (cytoplasm)

13400. YOR182C Misfolding degradation (YOR182C_degradation_misfolding_cytoplasm)
   YOR182C_misfolding => YOR182C_subunit  (cytoplasm)

13401. degradation of YOR182C Peptide (YOR182C_subunit_degradation)
   81 H2O + 81 ATP + YOR182C_subunit => 81 H+ + 81 phosphate + 2 L-glutamate + 2 L-methionine + 4 L-alanine + 2 L-glutamine + 81 ADP + 5 L-glycine + 7 L-arginine + 3 L-asparagine + 3 L-serine + L-histidine + 5 L-proline + 4 L-threonine + 2 L-tyrosine + 4 L-leucine + 11 L-lysine + L-phenylalanine + 7 L-valine  (cytoplasm)
   Genes: Proteasome

13402. biosynthesis of YLR167W Peptide (YLR167W_translation)
   686 H2O + 380 ATP + 306 GTP + 6 Ala-tRNA(GCU) + 8 Arg-tRNA(AGA) + 4 Asn-tRNA(AAC) + Asn-tRNA(AAU) + 6 Asp-tRNA(GAC) + 2 Asp-tRNA(GAU) + 6 Gln-tRNA(CAA) + 7 Glu-tRNA(GAA) + 11 Gly-tRNA(GGU) + 4 His-tRNA(CAC) + His-tRNA(CAU) + 4 Ile-tRNA(AUC) + 4 Ile-tRNA(AUU) + Leu-tRNA(CUA) + Leu-tRNA(CUG) + Leu-tRNA(UUA) + 11 Leu-tRNA(UUG) + Lys-tRNA(AAA) + 24 Lys-tRNA(AAG) + Met1-tRNA(AUG1) + 2 Phe-tRNA(UUC) + Phe-tRNA(UUU) + 3 Pro-tRNA(CCA) + Pro-tRNA(CCU) + Ser-tRNA(AGC) + 4 Ser-tRNA(UCC) + 3 Ser-tRNA(UCU) + 5 Thr-tRNA(ACC) + 6 Thr-tRNA(ACU) + 6 Tyr-tRNA(UAC) + 8 Val-tRNA(GUC) + 4 Val-tRNA(GUU) + 4 Cys-tRNA(UGU) => 686 H+ + 686 phosphate + 380 ADP + 306 GDP + tRNA(AAA) + 4 tRNA(AAC) + 24 tRNA(AAG) + tRNA(AAU) + 5 tRNA(ACC) + 6 tRNA(ACU) + 8 tRNA(AGA) + tRNA(AGC) + 4 tRNA(AUC) + tRNA(AUG1) + 4 tRNA(AUU) + 6 tRNA(CAA) + 4 tRNA(CAC) + tRNA(CAU) + 3 tRNA(CCA) + tRNA(CCU) + tRNA(CUA) + tRNA(CUG) + 7 tRNA(GAA) + 6 tRNA(GAC) + 2 tRNA(GAU) + 6 tRNA(GCU) + 11 tRNA(GGU) + 8 tRNA(GUC) + 4 tRNA(GUU) + 6 tRNA(UAC) + 4 tRNA(UCC) + 3 tRNA(UCU) + tRNA(UUA) + 2 tRNA(UUC) + 11 tRNA(UUG) + tRNA(UUU) + 4 tRNA(UGU) + YLR167W_peptide  (cytoplasm)
   Genes: Ribosome

13403. YLR167W folding (YLR167W_folding_cytoplasm)
   YLR167W_peptide => YLR167W_folding  (cytoplasm)

13404. biosynthesis S31 from YLR167W (YLR167W_biosynthesis)
   YLR167W_folding => S31  (cytoplasm)

13405. YLR167W Misfolding (YLR167W_misfolding_cytoplasm)
   YLR167W_folding => YLR167W_misfolding  (cytoplasm)

13406. YLR167W refolding (YLR167W_refolding_cytoplasm)
   YLR167W_misfolding => YLR167W_folding  (cytoplasm)

13407. YLR167W Misfolding degradation (YLR167W_degradation_misfolding_cytoplasm)
   YLR167W_misfolding => YLR167W_subunit  (cytoplasm)

13408. degradation of YLR167W Peptide (YLR167W_subunit_degradation)
   197 H2O + 197 ATP + YLR167W_subunit => 197 H+ + 197 phosphate + 7 L-glutamate + L-methionine + 6 L-alanine + 6 L-glutamine + 197 ADP + 8 L-aspartate + 11 L-glycine + 8 L-arginine + 5 L-asparagine + 8 L-serine + 4 L-cysteine + 5 L-histidine + 8 L-isoleucine + 4 L-proline + 11 L-threonine + 6 L-tyrosine + 14 L-leucine + 25 L-lysine + 3 L-phenylalanine + 12 L-valine  (cytoplasm)
   Genes: Proteasome

13409. biosynthesis of YMR116C Peptide (YMR116C_translation)
   1315 H2O + 675 ATP + 640 GTP + Ala-tRNA(GCA) + 7 Ala-tRNA(GCC) + 27 Ala-tRNA(GCU) + 8 Arg-tRNA(AGA) + 2 Arg-tRNA(CGU) + 14 Asn-tRNA(AAC) + Asn-tRNA(AAU) + 18 Asp-tRNA(GAC) + 7 Asp-tRNA(GAU) + 12 Gln-tRNA(CAA) + 9 Glu-tRNA(GAA) + 21 Gly-tRNA(GGU) + 6 His-tRNA(CAC) + His-tRNA(CAU) + 7 Ile-tRNA(AUC) + 9 Ile-tRNA(AUU) + Leu-tRNA(CUA) + 3 Leu-tRNA(UUA) + 25 Leu-tRNA(UUG) + 3 Lys-tRNA(AAA) + 16 Lys-tRNA(AAG) + Met1-tRNA(AUG1) + 6 Met2-tRNA(AUG) + 6 Phe-tRNA(UUC) + 4 Phe-tRNA(UUU) + 8 Pro-tRNA(CCA) + Ser-tRNA(AGC) + 11 Ser-tRNA(UCC) + 15 Ser-tRNA(UCU) + Thr-tRNA(ACA) + 9 Thr-tRNA(ACC) + 13 Thr-tRNA(ACU) + 11 Trp-tRNA(UGG) + 7 Tyr-tRNA(UAC) + 10 Val-tRNA(GUC) + 14 Val-tRNA(GUU) + 2 Cys-tRNA(UGU) + Gly-tRNA(GGA) + Ser-tRNA(AGU) => 1315 H+ + 1315 phosphate + 675 ADP + 640 GDP + 3 tRNA(AAA) + 14 tRNA(AAC) + 16 tRNA(AAG) + tRNA(AAU) + tRNA(ACA) + 9 tRNA(ACC) + 13 tRNA(ACU) + 8 tRNA(AGA) + tRNA(AGC) + 7 tRNA(AUC) + 6 tRNA(AUG) + tRNA(AUG1) + 9 tRNA(AUU) + 12 tRNA(CAA) + 6 tRNA(CAC) + tRNA(CAU) + 8 tRNA(CCA) + 2 tRNA(CGU) + tRNA(CUA) + 9 tRNA(GAA) + 18 tRNA(GAC) + 7 tRNA(GAU) + tRNA(GCA) + 7 tRNA(GCC) + 27 tRNA(GCU) + 21 tRNA(GGU) + 10 tRNA(GUC) + 14 tRNA(GUU) + 7 tRNA(UAC) + 11 tRNA(UCC) + 15 tRNA(UCU) + 11 tRNA(UGG) + 3 tRNA(UUA) + 6 tRNA(UUC) + 25 tRNA(UUG) + 4 tRNA(UUU) + tRNA(AGU) + tRNA(GGA) + 2 tRNA(UGU) + YMR116C_peptide  (cytoplasm)
   Genes: Ribosome

13410. YMR116C folding (YMR116C_folding_cytoplasm)
   YMR116C_peptide => YMR116C_folding  (cytoplasm)

13411. biosynthesis Asc1 from YMR116C (YMR116C_biosynthesis)
   YMR116C_folding => Asc1  (cytoplasm)

13412. YMR116C Misfolding (YMR116C_misfolding_cytoplasm)
   YMR116C_folding => YMR116C_misfolding  (cytoplasm)

13413. YMR116C refolding (YMR116C_refolding_cytoplasm)
   YMR116C_misfolding => YMR116C_folding  (cytoplasm)

13414. YMR116C Misfolding degradation (YMR116C_degradation_misfolding_cytoplasm)
   YMR116C_misfolding => YMR116C_subunit  (cytoplasm)

13415. degradation of YMR116C Peptide (YMR116C_subunit_degradation)
   414 H2O + 414 ATP + YMR116C_subunit => 414 H+ + 414 phosphate + 9 L-glutamate + 7 L-methionine + 35 L-alanine + 12 L-glutamine + 414 ADP + 25 L-aspartate + 22 L-glycine + 10 L-arginine + 15 L-asparagine + 28 L-serine + 2 L-cysteine + 7 L-histidine + 16 L-isoleucine + 8 L-proline + 23 L-threonine + 11 L-tryptophan + 7 L-tyrosine + 29 L-leucine + 19 L-lysine + 10 L-phenylalanine + 24 L-valine  (cytoplasm)
   Genes: Proteasome

13416. biosynthesis of YPL220W Peptide (YPL220W_translation)
   885 H2O + 449 ATP + 436 GTP + Ala-tRNA(GCC) + 8 Ala-tRNA(GCU) + 8 Arg-tRNA(AGA) + Arg-tRNA(CGU) + 12 Asn-tRNA(AAC) + 2 Asn-tRNA(AAU) + 7 Asp-tRNA(GAC) + 5 Asp-tRNA(GAU) + 8 Gln-tRNA(CAA) + 9 Glu-tRNA(GAA) + 10 Gly-tRNA(GGU) + 2 His-tRNA(CAC) + 7 Ile-tRNA(AUC) + Ile-tRNA(AUU) + 2 Leu-tRNA(CUA) + Leu-tRNA(UUA) + 22 Leu-tRNA(UUG) + 28 Lys-tRNA(AAG) + Met1-tRNA(AUG1) + 5 Met2-tRNA(AUG) + 9 Phe-tRNA(UUC) + Phe-tRNA(UUU) + 7 Pro-tRNA(CCA) + 2 Pro-tRNA(CCU) + 8 Ser-tRNA(UCC) + 11 Ser-tRNA(UCU) + 4 Thr-tRNA(ACC) + 2 Thr-tRNA(ACU) + Trp-tRNA(UGG) + 3 Tyr-tRNA(UAC) + 2 Tyr-tRNA(UAU) + 8 Val-tRNA(GUC) + 15 Val-tRNA(GUU) + Cys-tRNA(UGC) + 3 Cys-tRNA(UGU) => 885 H+ + 885 phosphate + 449 ADP + 436 GDP + 12 tRNA(AAC) + 28 tRNA(AAG) + 2 tRNA(AAU) + 4 tRNA(ACC) + 2 tRNA(ACU) + 8 tRNA(AGA) + 7 tRNA(AUC) + 5 tRNA(AUG) + tRNA(AUG1) + tRNA(AUU) + 8 tRNA(CAA) + 2 tRNA(CAC) + 7 tRNA(CCA) + 2 tRNA(CCU) + tRNA(CGU) + 2 tRNA(CUA) + 9 tRNA(GAA) + 7 tRNA(GAC) + 5 tRNA(GAU) + tRNA(GCC) + 8 tRNA(GCU) + 10 tRNA(GGU) + 8 tRNA(GUC) + 15 tRNA(GUU) + 3 tRNA(UAC) + 2 tRNA(UAU) + 8 tRNA(UCC) + 11 tRNA(UCU) + tRNA(UGG) + tRNA(UUA) + 9 tRNA(UUC) + 22 tRNA(UUG) + tRNA(UUU) + tRNA(UGC) + 3 tRNA(UGU) + YPL220W_peptide  (cytoplasm)
   Genes: Ribosome

13417. YPL220W folding (YPL220W_folding_cytoplasm)
   YPL220W_peptide => YPL220W_folding  (cytoplasm)

13418. biosynthesis L1 from YPL220W (YPL220W_biosynthesis)
   YPL220W_folding => L1  (cytoplasm)

13419. YPL220W Misfolding (YPL220W_misfolding_cytoplasm)
   YPL220W_folding => YPL220W_misfolding  (cytoplasm)

13420. YPL220W refolding (YPL220W_refolding_cytoplasm)
   YPL220W_misfolding => YPL220W_folding  (cytoplasm)

13421. YPL220W Misfolding degradation (YPL220W_degradation_misfolding_cytoplasm)
   YPL220W_misfolding => YPL220W_subunit  (cytoplasm)

13422. degradation of YPL220W Peptide (YPL220W_subunit_degradation)
   282 H2O + 282 ATP + YPL220W_subunit => 282 H+ + 282 phosphate + 9 L-glutamate + 6 L-methionine + 9 L-alanine + 8 L-glutamine + 282 ADP + 12 L-aspartate + 10 L-glycine + 9 L-arginine + 14 L-asparagine + 19 L-serine + 4 L-cysteine + 2 L-histidine + 8 L-isoleucine + 9 L-proline + 6 L-threonine + L-tryptophan + 5 L-tyrosine + 25 L-leucine + 28 L-lysine + 10 L-phenylalanine + 23 L-valine  (cytoplasm)
   Genes: Proteasome

13423. biosynthesis of YGL135W Peptide (YGL135W_translation)
   956 H2O + 520 ATP + 436 GTP + Ala-tRNA(GCC) + 8 Ala-tRNA(GCU) + 8 Arg-tRNA(AGA) + Arg-tRNA(CGU) + 13 Asn-tRNA(AAC) + Asn-tRNA(AAU) + 7 Asp-tRNA(GAC) + 5 Asp-tRNA(GAU) + 8 Gln-tRNA(CAA) + 9 Glu-tRNA(GAA) + 10 Gly-tRNA(GGU) + 2 His-tRNA(CAC) + 7 Ile-tRNA(AUC) + Ile-tRNA(AUU) + 2 Leu-tRNA(CUA) + Leu-tRNA(UUA) + 22 Leu-tRNA(UUG) + 28 Lys-tRNA(AAG) + Met1-tRNA(AUG1) + 5 Met2-tRNA(AUG) + 9 Phe-tRNA(UUC) + Phe-tRNA(UUU) + 7 Pro-tRNA(CCA) + 2 Pro-tRNA(CCU) + 8 Ser-tRNA(UCC) + 11 Ser-tRNA(UCU) + 5 Thr-tRNA(ACC) + Thr-tRNA(ACU) + Trp-tRNA(UGG) + 3 Tyr-tRNA(UAC) + 2 Tyr-tRNA(UAU) + 8 Val-tRNA(GUC) + 15 Val-tRNA(GUU) + Cys-tRNA(UGC) + 3 Cys-tRNA(UGU) => 956 H+ + 956 phosphate + 520 ADP + 436 GDP + 13 tRNA(AAC) + 28 tRNA(AAG) + tRNA(AAU) + 5 tRNA(ACC) + tRNA(ACU) + 8 tRNA(AGA) + 7 tRNA(AUC) + 5 tRNA(AUG) + tRNA(AUG1) + tRNA(AUU) + 8 tRNA(CAA) + 2 tRNA(CAC) + 7 tRNA(CCA) + 2 tRNA(CCU) + tRNA(CGU) + 2 tRNA(CUA) + 9 tRNA(GAA) + 7 tRNA(GAC) + 5 tRNA(GAU) + tRNA(GCC) + 8 tRNA(GCU) + 10 tRNA(GGU) + 8 tRNA(GUC) + 15 tRNA(GUU) + 3 tRNA(UAC) + 2 tRNA(UAU) + 8 tRNA(UCC) + 11 tRNA(UCU) + tRNA(UGG) + tRNA(UUA) + 9 tRNA(UUC) + 22 tRNA(UUG) + tRNA(UUU) + tRNA(UGC) + 3 tRNA(UGU) + YGL135W_peptide  (cytoplasm)
   Genes: Ribosome

13424. YGL135W folding (YGL135W_folding_cytoplasm)
   YGL135W_peptide => YGL135W_folding  (cytoplasm)

13425. biosynthesis L1 from YGL135W (YGL135W_biosynthesis)
   YGL135W_folding => L1  (cytoplasm)

13426. YGL135W Misfolding (YGL135W_misfolding_cytoplasm)
   YGL135W_folding => YGL135W_misfolding  (cytoplasm)

13427. YGL135W refolding (YGL135W_refolding_cytoplasm)
   YGL135W_misfolding => YGL135W_folding  (cytoplasm)

13428. YGL135W Misfolding degradation (YGL135W_degradation_misfolding_cytoplasm)
   YGL135W_misfolding => YGL135W_subunit  (cytoplasm)

13429. degradation of YGL135W Peptide (YGL135W_subunit_degradation)
   282 H2O + 282 ATP + YGL135W_subunit => 282 H+ + 282 phosphate + 9 L-glutamate + 6 L-methionine + 9 L-alanine + 8 L-glutamine + 282 ADP + 12 L-aspartate + 10 L-glycine + 9 L-arginine + 14 L-asparagine + 19 L-serine + 4 L-cysteine + 2 L-histidine + 8 L-isoleucine + 9 L-proline + 6 L-threonine + L-tryptophan + 5 L-tyrosine + 25 L-leucine + 28 L-lysine + 10 L-phenylalanine + 23 L-valine  (cytoplasm)
   Genes: Proteasome